MetaCyc:Calvin-Benson-Bassham cycle in an organism or community that the file does not name
Subsystem of Model Exported from COBRA Toolbox (emilpaulitz/PCM), a genome-scale metabolic model of an organism or community that the file does not name. It holds 34 reactions and 19 genes.

1. D-Fructose-1,6-bisphosphate 1-phosphohydrolase, EC 3.1.3.11
   H2O, water + Fructose 1,6-bisphosphate -> Orthophosphate + 2 H+, proton + D-Fructose 6-phosphate  (chloroplast)
   Genes: ATN13_3G49640

2. D-glyceraldehyde-3-phosphate:NADP+ oxidoreductase (phosphorylating), EC 1.2.1.13
   NADPH + H+, proton + 3-Phospho-D-glyceroyl phosphate -> NADP+ + Orthophosphate + Glyceraldehyde 3-phosphate  (chloroplast)
   Genes: ATN13_3G35700

3. D-glyceraldehyde-3-phosphate aldose-ketose-isomerase, EC 5.3.1.1
   Glyceraldehyde 3-phosphate -> glycerone phosphate  (chloroplast)
   Genes: ATN13_2G21080

4. D-glyceraldehyde-3-phosphate aldose-ketose-isomerase (reversible), EC 5.3.1.1
   glycerone phosphate -> Glyceraldehyde 3-phosphate  (chloroplast)
   Genes: ATN13_2G21080

5. D-Fructose 6-phosphate:D-glyceraldehyde-3-phosphate glycolaldehyde transferase, EC 2.2.1.1
   D-Fructose 6-phosphate + Glyceraldehyde 3-phosphate -> 2 H+, proton + Xylulose 5-phosphate + Erythrose 4-phosphate  (chloroplast)
   Genes: ATN13_2G44400

6. D-glyceraldehyde-3-phosphate:NADP+ oxidoreductase (phosphorylating), EC 1.2.1.13
   NADPH + H+, proton + 3-Phospho-D-glyceroyl phosphate -> NADP+ + Orthophosphate + Glyceraldehyde 3-phosphate  (chloroplast)
   Genes: ATN13_1G21840 and ATN13_1G42090

7. D-Fructose 6-phosphate:D-glyceraldehyde-3-phosphate glycolaldehyde transferase, EC 2.2.1.1
   D-Fructose 6-phosphate + Glyceraldehyde 3-phosphate -> 2 H+, proton + Xylulose 5-phosphate + Erythrose 4-phosphate  (chloroplast)
   Genes: ATN13_3G55910

8. D-glyceraldehyde-3-phosphate:NADP+ oxidoreductase (phosphorylating), EC 1.2.1.13
   NADPH + H+, proton + 3-Phospho-D-glyceroyl phosphate -> NADP+ + Orthophosphate + Glyceraldehyde 3-phosphate  (chloroplast)
   Genes: ATN13_1G21840 and ATN13_3G35700

9. D-fructose-1,6-bisphosphate D-glyceraldehyde-3-phosphate-lyase (glycerone-phosphate-forming) (reversible), EC 4.1.2.13
   4 H+, proton + glycerone phosphate + Glyceraldehyde 3-phosphate -> Fructose 1,6-bisphosphate  (chloroplast)
   Genes: ATN13_2G10240

10. D-fructose-1,6-bisphosphate D-glyceraldehyde-3-phosphate-lyase (glycerone-phosphate-forming), EC 4.1.2.13
   Fructose 1,6-bisphosphate -> 4 H+, proton + glycerone phosphate + Glyceraldehyde 3-phosphate  (chloroplast)
   Genes: ATN13_2G10240

11. D-glyceraldehyde-3-phosphate:NADP+ oxidoreductase (phosphorylating), EC 1.2.1.13
   NADPH + H+, proton + 3-Phospho-D-glyceroyl phosphate -> NADP+ + Orthophosphate + Glyceraldehyde 3-phosphate  (chloroplast)
   Genes: ATN13_1G42090 and ATN13_3G35700

12. D-fructose-1,6-bisphosphate D-glyceraldehyde-3-phosphate-lyase (glycerone-phosphate-forming) (reversible), EC 4.1.2.13
   4 H+, proton + glycerone phosphate + Glyceraldehyde 3-phosphate -> Fructose 1,6-bisphosphate  (chloroplast)
   Genes: ATN13_2G21250

13. D-fructose-1,6-bisphosphate D-glyceraldehyde-3-phosphate-lyase (glycerone-phosphate-forming), EC 4.1.2.13
   Fructose 1,6-bisphosphate -> 4 H+, proton + glycerone phosphate + Glyceraldehyde 3-phosphate  (chloroplast)
   Genes: ATN13_2G21250

14. D-Fructose 6-phosphate:D-glyceraldehyde-3-phosphate glycolaldehyde transferase (reversible), EC 2.2.1.1
   2 H+, proton + Xylulose 5-phosphate + Erythrose 4-phosphate -> D-Fructose 6-phosphate + Glyceraldehyde 3-phosphate  (chloroplast)
   Genes: ATN13_2G44400

15. D-fructose-1,6-bisphosphate D-glyceraldehyde-3-phosphate-lyase (glycerone-phosphate-forming) (reversible), EC 4.1.2.13
   4 H+, proton + glycerone phosphate + Glyceraldehyde 3-phosphate -> Fructose 1,6-bisphosphate  (chloroplast)
   Genes: ATN13_4G46090

16. D-fructose-1,6-bisphosphate D-glyceraldehyde-3-phosphate-lyase (glycerone-phosphate-forming), EC 4.1.2.13
   Fructose 1,6-bisphosphate -> 4 H+, proton + glycerone phosphate + Glyceraldehyde 3-phosphate  (chloroplast)
   Genes: ATN13_4G46090

17. D-Fructose 6-phosphate:D-glyceraldehyde-3-phosphate glycolaldehyde transferase (reversible), EC 2.2.1.1
   2 H+, proton + Xylulose 5-phosphate + Erythrose 4-phosphate -> D-Fructose 6-phosphate + Glyceraldehyde 3-phosphate  (chloroplast)
   Genes: ATN13_3G55910

18. sedoheptulose 1,7-bisphosphate D-glyceraldehyde-3-phosphate-lyase (reversible), EC 4.1.2.13
   glycerone phosphate + Erythrose 4-phosphate -> Sedoheptulose 1,7-bisphosphate  (chloroplast)
   Genes: ATN13_2G10240

19. sedoheptulose 1,7-bisphosphate D-glyceraldehyde-3-phosphate-lyase, EC 4.1.2.13
   Sedoheptulose 1,7-bisphosphate -> glycerone phosphate + Erythrose 4-phosphate  (chloroplast)
   Genes: ATN13_2G10240

20. sedoheptulose 1,7-bisphosphate D-glyceraldehyde-3-phosphate-lyase (reversible), EC 4.1.2.13
   glycerone phosphate + Erythrose 4-phosphate -> Sedoheptulose 1,7-bisphosphate  (chloroplast)
   Genes: ATN13_2G21250

21. sedoheptulose 1,7-bisphosphate D-glyceraldehyde-3-phosphate-lyase, EC 4.1.2.13
   Sedoheptulose 1,7-bisphosphate -> glycerone phosphate + Erythrose 4-phosphate  (chloroplast)
   Genes: ATN13_2G21250

22. sedoheptulose 1,7-bisphosphate D-glyceraldehyde-3-phosphate-lyase (reversible), EC 4.1.2.13
   glycerone phosphate + Erythrose 4-phosphate -> Sedoheptulose 1,7-bisphosphate  (chloroplast)
   Genes: ATN13_4G46090

23. sedoheptulose 1,7-bisphosphate D-glyceraldehyde-3-phosphate-lyase, EC 4.1.2.13
   Sedoheptulose 1,7-bisphosphate -> glycerone phosphate + Erythrose 4-phosphate  (chloroplast)
   Genes: ATN13_4G46090

24. Sedoheptulose 1,7-bisphosphate 1-phosphohydrolase, EC 3.1.3.11, 3.1.3.37
   H2O, water + Sedoheptulose 1,7-bisphosphate -> Orthophosphate + Sedoheptulose 7-phosphate  (chloroplast)
   Genes: ATN13_3G51350

25. D-Ribulose-5-phosphate 3-epimerase (reversible), EC 5.1.3.1
   Xylulose 5-phosphate -> Ribulose 5-phosphate  (chloroplast)
   Genes: ATN13_5G60290

26. D-Ribulose-5-phosphate 3-epimerase, EC 5.1.3.1
   Ribulose 5-phosphate -> Xylulose 5-phosphate  (chloroplast)
   Genes: ATN13_5G60290

27. Ru5P kinase, EC 2.7.1.19
   Adenosine 5-triphosphate + Ribulose 5-phosphate -> Adenosine 5-diphosphate + H+, proton + Ribulose 1,5-bisphosphate  (chloroplast)
   Genes: ATN13_1G38740

28. ATP:3-phospho-D-glycerate 1-phosphotransferase (reversible), EC 2.7.2.3
   Adenosine 5-diphosphate + 3-Phospho-D-glyceroyl phosphate -> Adenosine 5-triphosphate + 3-Phosphoglycerate  (chloroplast)
   Genes: ATN13_1G50940

29. ATP:3-phospho-D-glycerate 1-phosphotransferase, EC 2.7.2.3
   Adenosine 5-triphosphate + 3-Phosphoglycerate -> Adenosine 5-diphosphate + 3-Phospho-D-glyceroyl phosphate  (chloroplast)
   Genes: ATN13_1G50940

30. ATP:3-phospho-D-glycerate 1-phosphotransferase (reversible), EC 2.7.2.3
   Adenosine 5-diphosphate + 3-Phospho-D-glyceroyl phosphate -> Adenosine 5-triphosphate + 3-Phosphoglycerate  (chloroplast)
   Genes: ATN13_3G21670

31. ATP:3-phospho-D-glycerate 1-phosphotransferase, EC 2.7.2.3
   Adenosine 5-triphosphate + 3-Phosphoglycerate -> Adenosine 5-diphosphate + 3-Phospho-D-glyceroyl phosphate  (chloroplast)
   Genes: ATN13_3G21670

32. RuBisCO, EC 4.1.1.39
   H2O, water + Ribulose 1,5-bisphosphate + CO2, carbon dioxide -> 2 H+, proton + 2 3-Phosphoglycerate + rubisco carboxylation/oxygenation constraint  (chloroplast)
   Genes: ATN13_CG10310 and ATN13_1G60070

33. RuBisCO, EC 4.1.1.39
   H2O, water + Ribulose 1,5-bisphosphate + CO2, carbon dioxide -> 2 H+, proton + 2 3-Phosphoglycerate + rubisco carboxylation/oxygenation constraint  (chloroplast)
   Genes: ATN13_CG10310 and ATN13_5G38350

34. RuBisCO, EC 4.1.1.39
   H2O, water + Ribulose 1,5-bisphosphate + CO2, carbon dioxide -> 2 H+, proton + 2 3-Phosphoglycerate + rubisco carboxylation/oxygenation constraint  (chloroplast)
   Genes: ATN13_CG10310 and ATN13_5G38360

Genes: ATN13_3G49640, ATN13_2G21080, ATN13_3G35700, ATN13_1G21840, ATN13_1G42090, ATN13_2G44400, ATN13_3G55910, ATN13_2G10240, ATN13_2G21250, ATN13_4G46090, ATN13_1G50940, ATN13_3G21670, ATN13_5G60290, ATN13_3G51350, ATN13_CG10310, ATN13_1G60070, ATN13_5G38350, ATN13_5G38360, ATN13_1G38740